The Consensus Genome-Scale Metabolic Model of Yeast (hongzhonglu/digital_cell_course): Glyoxylate and dicarboxylate metabolism
Organism: Saccharomyces cerevisiae S288C
7 reactions and 3 genes.

reaction | equation | compartment | EC | gene rule | PMID
r_0255: catalase | 2 hydrogen peroxide => 2 H2O + oxygen | cytoplasm | 1.11.1.6 | CTT1 [YGR088W] | 3536508
r_0445: formate dehydrogenase | formate + NAD => carbon dioxide + NADH | cytoplasm | 1.2.1.2 | FDH1 [YOR388C] | -
r_4164: oxalate:CoA ligase (AMP-forming) | ATP + coenzyme A + Oxalate <=> AMP + diphosphate + Oxalyl-CoA | peroxisome | 6.-.-.- | PCS60 [YBR222C] | -
r_4350: 2-phosphoglycolate phosphohydrolase | H2O + 2-phosphoglycolate => phosphate + glycolate | cytoplasm | 3.1.3.18 | - | -
r_4410: 3-oxalomalate glyoxylate-lyase (oxaloacetate-forming) | 3-oxalomalate(3-) <=> glyoxylate + oxaloacetate | cytoplasm | 4.1.3.13 | - | -
r_4571: seed:rxn00681 | coenzyme A + H+ + 2-hydroxyglutarate <=> glyoxylate + H2O + propionyl-CoA | cytoplasm | - | - | -
r_4582: malate/beta-methylmalate synthase | glyoxylate + H2O + propionyl-CoA => coenzyme A + H+ + (2R,3S)-3-methylmalate | cytoplasm | 2.3.3.- | - | -

Genes: CTT1, FDH1, PCS60